Reactions with no subsystem in Cyanothece sp. (strain PCC 8801) (part 2 of 5)
Subsystem of Path2Models BMID000000141650, a genome-scale metabolic model of Cyanothece sp. (strain PCC 8801). It holds 688 reactions and 501 genes.

- a cis-3-enoyl-CoA <-> a trans-2-enoyl-CoA in the intracellular. MNXR20332_i (EC 5.3.3.8), no gene assigned.
- H2O + a trans-2-enoyl-CoA <-> a (3S)-3-hydroxyacyl-CoA in the intracellular. MNXR20333_i (EC 4.2.1.17, 4.2.1.74), encoded by MetaCyc_GHLK_258_MONOMER.
- a (3R)-3-hydroxyacyl-CoA <-> a (3S)-3-hydroxyacyl-CoA in the intracellular. MNXR20609_i (EC 5.1.2.3), no gene assigned.
- H(+) + NADH(2-) + 3-oxo-fatty acyl-CoA(4-) <-> a (3S)-3-hydroxyacyl-CoA + NAD(+) in the intracellular. MNXR61444_i (EC 1.1.1.211, 1.1.1.35), encoded by MetaCyc_GHLK_4317_MONOMER.
- 3 H(+) + 2 NADH(2-) + L-histidine zwitterion <-> L-histidinol(1+) + H2O + 2 NAD(+) in the intracellular. L-Histidinol:NAD+ oxidoreductase (EC 1.1.1.23), encoded by PCC8801_0205 or PCC8801_2651 or MetaCyc_GHLK_206_MONOMER or MetaCyc_GHLK_2682_MONOMER.
- H2O + octanal + NAD(+) <-> 2 H(+) + NADH(2-) + octanoate in the intracellular. MNXR20704_i (EC 1.2.1.3), encoded by MetaCyc_GHLK_4220_MONOMER.
- H2O + fatty aldehyde + NAD(+) <-> 2 H(+) + NADH(2-) + a 2,3,4-saturated fatty acid in the intracellular. MNXR64144_i (EC 1.2.1.-), no gene assigned.
- diphosphate(3-) + AMP + a 2,3,4-saturated fatty acyl CoA <-> CoA + ATP + a 2,3,4-saturated fatty acid in the intracellular. MNXR61858_i (EC 6.2.1.3), encoded by MetaCyc_GHLK_2152_MONOMER.
- 5 H(+) + NADH(2-) + L-glutamine residue <-> 4 H(+) + an ubiquinol + NAD(+) in the intracellular. MNXR62045_i (EC 1.6.5.3), encoded by MetaCyc_GHLK_96_MONOMER or MetaCyc_GHLK_99_MONOMER or MetaCyc_GHLK_786_MONOMER or MetaCyc_GHLK_1018_MONOMER or MetaCyc_GHLK_1019_MONOMER or MetaCyc_GHLK_1020_MONOMER or MetaCyc_GHLK_1046_MONOMER or MetaCyc_GHLK_1048_MONOMER or MetaCyc_GHLK_1498_MONOMER or MetaCyc_GHLK_2058_MONOMER or MetaCyc_GHLK_3251_MONOMER.
- (S)-dihydroorotate + L-glutamine residue <-> an ubiquinol + orotate in the intracellular. MNXR63948_i (EC 1.3.5.2, 1.3.99.11), encoded by MetaCyc_GHLK_190_MONOMER or MetaCyc_GHLK_1884_MONOMER.
- L-glutamine residue + sn-glycerol 3-phosphate(2-) <-> an ubiquinol + glycerone phosphate in the intracellular. MNXR63900_i (EC 1.1.5.3), no gene assigned.
- ethanol + L-glutamine residue <-> an ubiquinol + acetaldehyde in the intracellular. MNXR62271_i (EC 1.1.5.5), encoded by MetaCyc_GHLK_3776_MONOMER.
- 2 a reduced c-type cytochrome + L-glutamine residue <-> an ubiquinol + 2 ferricytochrome c in the intracellular. MNXR61449_i (EC 1.10.2.2), no gene assigned.
- succinate(2-) + L-glutamine residue <-> an ubiquinol + fumarate(2-) in the intracellular. MNXR64189_i (EC 1.3.5.1), encoded by MetaCyc_GHLK_398_MONOMER.
- H(+) + NADH(2-) + L-glutamine residue <-> an ubiquinol + NAD(+) in the intracellular. MNXR63912_i (EC 1.6.5.3, 1.6.5.9), encoded by MetaCyc_GHLK_786_MONOMER or MetaCyc_GHLK_1018_MONOMER or MetaCyc_GHLK_1019_MONOMER or MetaCyc_GHLK_1020_MONOMER or MetaCyc_GHLK_1046_MONOMER or MetaCyc_GHLK_1048_MONOMER or MetaCyc_GHLK_1498_MONOMER or MetaCyc_GHLK_2058_MONOMER.
- beta-D-glucose + L-glutamine residue <-> an ubiquinol + D-glucono-1,5-lactone in the intracellular. MNXR61961_i (EC 1.1.5.2), no gene assigned.
- NAD(+) <-> cyclic ADP-ribose: C15H20N5O13P2 + nicotinamide in the intracellular. RXN-13872, no gene assigned.
- cyclic ADP-ribose: C15H20N5O13P2 + H2O <-> ADP-D-ribose + H(+) in the intracellular. RXN-13873, no gene assigned.
- H(+) + NADH(2-) + acetyl-CoA(4-) + acetaldehyde <-> CoA + acetoin + NAD(+) in the intracellular. acetyl-CoA:acetoin O-acetyltransferase (EC 2.3.1.190), no gene assigned.
- H(+) + NADH(2-) + FMNH2 + dioxygen <-> 5,6-dimethylbenzimidazole + D-erythrose 4-phosphate(2-) + unknown + NAD(+) in the intracellular. MNXR23444_i (EC 1.14.99.40), no gene assigned.
- phytenal: C20H38O + NAD(+) + H2O <-> phytenate: C20H37O2 + NADH(2-) + 2 H(+) in the intracellular. RXN66-479, no gene assigned.
- (-)-ureidoglycolate + NAD(+) <-> oxalurate + NADH(2-) + H(+) in the intracellular. RXN0-7024, no gene assigned.
- 2 H(+) + NADH(2-) + urate <-> 9H-xanthine + H2O + NAD(+) in the intracellular. MNXR26379_i (EC 1.17.1.4), no gene assigned.
- H(+) + NADH(2-) + oxalatosuccinate(3-) <-> D-threo-isocitrate(3-) + NAD(+) in the intracellular. MNXR5767_i (EC 1.1.1.-, 1.1.1.41), encoded by MetaCyc_GHLK_4018_MONOMER.
- H2O + cis-aconitate(3-) <-> D-threo-isocitrate(3-) in the intracellular. MNXR444_i (EC 4.2.1.3), no gene assigned.
- citrate <-> D-threo-isocitrate(3-) in the intracellular. RXN-14047, encoded by MetaCyc_GHLK_1895_MONOMER.
- H(+) + oxalatosuccinate(3-) + NADPH <-> D-threo-isocitrate(3-) + NADP(+) in the intracellular. MNXR5632_i (EC 1.1.1.-, 1.1.1.42), encoded by MetaCyc_GHLK_4018_MONOMER.
- D-threo-isocitrate(3-) <-> succinate(2-) + glyoxylate in the intracellular. MNXR3074_i (EC 4.1.3.1), no gene assigned.
- H(+) + 2-iminoacetate + H2O <-> NH4(+) + glyoxylate in the intracellular. MNXR62931_i (EC 1.4.3.19), no gene assigned.
- H2O + sarcosine + dioxygen <-> hydrogen peroxide + methylammonium + glyoxylate in the intracellular. sarcosine:oxygen oxidoreductase (deaminating) (EC 1.4.3.19), encoded by MetaCyc_GHLK_4160_MONOMER.
- H2O + N-ethylglycine zwitterion + dioxygen <-> hydrogen peroxide + glyoxylate + ethylamine in the intracellular. N-ethylglycine:oxygen oxidoreductase (deaminating) (EC 1.4.3.19), encoded by MetaCyc_GHLK_4160_MONOMER.
- 2 H2O + acetyl-CoA(4-) <-> 5 H(+) + CoA + glyoxylate in the intracellular. MNXR22522_i, no gene assigned.
- H2O + a [protein]-L-glutamine <-> NH4(+) + peptidyl-glutamate in the intracellular. MNXR61902_i (EC 3.5.1.44), encoded by MetaCyc_GHLK_4211_MONOMER.
- methanol + peptidyl-glutamate <-> a protein-L-glutamate--O5-methyl-ester + H2O in the intracellular. MNXR62022_i (EC 3.1.1.61), encoded by MetaCyc_GHLK_4211_MONOMER or MetaCyc_GHLK_770_MONOMER or MetaCyc_GHLK_3803_MONOMER.
- S-adenosyl-L-methionine + peptidyl-glutamate <-> a protein-L-glutamate--O5-methyl-ester + S-adenosyl-L-homocysteine in the intracellular. MNXR61903_i (EC 2.1.1.80), encoded by MetaCyc_GHLK_771_MONOMER or MetaCyc_GHLK_1447_MONOMER.
- 2 H(+) + S-adenosyl-L-methionine + cobalt-precorrin-7 <-> CO(2) + S-adenosyl-L-homocysteine + cobalt-precorrin-8x in the intracellular. MNXR9219_i (EC 2.1.1.196), no gene assigned.
- cobalt-precorrin-8x <-> cobyrinate in the intracellular. MNXR37818_i, encoded by MetaCyc_GHLK_1487_MONOMER.
- 2 H2O + 2 ATP + 2 L-glutamine zwitterion + cobyrinate <-> 3 H(+) + 2 ADP + 2 L-glutamate + 2 phosphate + cob(II)yrinic acid a,c diamide(4-) in the intracellular. MNXR63614_i (EC 6.3.5.11), encoded by MetaCyc_GHLK_4607_MONOMER or MetaCyc_GHLK_4524_MONOMER or MetaCyc_GHLK_435_MONOMER or MetaCyc_GHLK_1034_MONOMER or MetaCyc_GHLK_1267_MONOMER or MetaCyc_GHLK_1286_MONOMER.
- 3 H(+) + flavin mononucleotide + 2 cob(I)yrinate a,c-diamide <-> FMNH2 + 2 cob(II)yrinic acid a,c diamide(4-) in the intracellular. MNXR62101_i (EC 1.16.8.1), no gene assigned.
- L-glutamate + N-acetylglutaminylglutamine amide <-> L-glutamine zwitterion + N-acetylglutaminylglutamine in the intracellular. MNXR63001_i, encoded by MetaCyc_GHLK_3216_MONOMER.
- H(+) + CoA + H2O + N-acetylglutaminylglutamine <-> acetyl-CoA(4-) + 2 L-glutamine zwitterion in the intracellular. MNXR63000_i, no gene assigned.
- CoA + a [pyruvate dehydrogenase E2 protein] N6-S-acetyldihydrolipoyl-L-lysine <-> a [pyruvate dehydrogenase E2 protein] N6-dihydrolipoyl-L-lysine + acetyl-CoA(4-) in the intracellular. MNXR24111_i (EC 2.3.1.12), no gene assigned.
- H(+) + NADH(2-) + a [pyruvate dehydrogenase E2 protein] N6-lipoyl-L-lysine <-> a [pyruvate dehydrogenase E2 protein] N6-dihydrolipoyl-L-lysine + NAD(+) in the intracellular. MNXR24110_i (EC 1.8.1.4), no gene assigned.
- H(+) + NADH(2-) + a [glycine-cleavage complex H protein] N6-lipoyl-L-lysine <-> a [glycine-cleavage complex H protein] N6-dihydrolipoyl-L-lysine + NAD(+) in the intracellular. MNXR23378_i (EC 1.8.1.4), encoded by MetaCyc_GHLK_3873_MONOMER or MetaCyc_GHLK_3969_MONOMER.
- a [glycine-cleavage complex H protein] N6-aminomethyldihydrolipoyl-L-lysine + (6S)-5,6,7,8-tetrahydrofolate <-> a [glycine-cleavage complex H protein] N6-dihydrolipoyl-L-lysine + NH4(+) + (6R)-5,10-methylenetetrahydrofolate in the intracellular. MNXR20390_i (EC 2.1.2.10), encoded by MetaCyc_GHLK_3873_MONOMER.
- (6R)-5,10-methylenetetrahydrofolate + H2O <-> formaldehyde + (6S)-5,6,7,8-tetrahydrofolate in the intracellular. R09093, no gene assigned.
- (6S)-5,6,7,8-tetrahydrofolate + N-formylmethionyl-tRNA(fMet) <-> 10-formyltetrahydrofolate(2-) + L-methionyl-tRNA(fMet) in the intracellular. MNXR62026_i (EC 2.1.2.9), encoded by MetaCyc_GHLK_1558_MONOMER.
- NH4(+) + hydrogen peroxide + pyruvate <-> D-alanine zwitterion + H2O + dioxygen in the intracellular. D-alanine:oxygen oxidoreductase (deaminating) (EC 1.4.3.19, 1.4.3.3), encoded by MetaCyc_GHLK_4160_MONOMER.
- 4 H2O + 2 a peptidoglycan dimer (mycobacteria) <-> H(+) + a peptidoglycan with D,D cross-links (mycobacteria) + 4 D-alanine zwitterion + ω, mono-trans,octa-cis-decaprenyl diphosphate in the intracellular. MNXR21182_i, encoded by MetaCyc_GHLK_221_MONOMER.
- H(+) + ω, mono-trans,octa-cis-decaprenyl diphosphate + a peptidoglycan dimer (mycobacteria) <-> 2 N-acetylglucosamine--N-acetylmuramyl-(pentapeptide) pyrophosphoryl-decaprenol in the intracellular. MNXR21372_i (EC 2.4.1.-), encoded by MetaCyc_GHLK_221_MONOMER.
- H(+) + N-acetylglucosamine--N-acetylmuramyl-(pentapeptide) pyrophosphoryl-decaprenol + UDP <-> N-acetylmuramoyl-pentapeptide-diphospho-decaprenol + UDP-N-acetyl-alpha-D-glucosamine(2-) in the intracellular. MNXR62270_i (EC 2.4.1.227), encoded by MetaCyc_GHLK_4168_MONOMER.
- UDP-N-acetylmuramoyl-L-alanyl-D-glutamyl-6-carboxy-L-lysyl-D-alanyl-D-alanine + trans,octacis-decaprenyl phosphate <-> N-acetylmuramoyl-pentapeptide-diphospho-decaprenol + UMP(2-) in the intracellular. MNXR62269_i (EC 2.7.8.-), encoded by MetaCyc_GHLK_4417_MONOMER.
- UMP(2-) + α-D-galactosyl-diphosphoundecaprenol <-> ditrans,octacis-undecaprenyl phosphate + UDP-alpha-D-galactose in the intracellular. MNXR61617_i (EC 2.7.8.6), encoded by MetaCyc_GHLK_1579_MONOMER or MetaCyc_GHLK_2813_MONOMER or MetaCyc_GHLK_3407_MONOMER or MetaCyc_GHLK_4436_MONOMER.
- ditrans,octacis-undecaprenyl phosphate + UDP-N-acetylmuramoyl-L-alanyl-γ-D-glutamyl-L-lysyl-D-alanine <-> N-acetylmuramoyl-L-alanyl-γ-D-glutamyl-L-lysyl- D-alanyl-diphosphoundecaprenol + UMP(2-) in the intracellular. MNXR37391_i (EC 2.7.8.13), encoded by MetaCyc_GHLK_4417_MONOMER.
- H(+) + N-acetylmuramoyl-L-alanyl-D-glutamyl-L-lysyl-D-alanine-diphosphoundecaprenyl-N-acetylglucosamine + UDP <-> N-acetylmuramoyl-L-alanyl-γ-D-glutamyl-L-lysyl- D-alanyl-diphosphoundecaprenol + UDP-N-acetyl-alpha-D-glucosamine(2-) in the intracellular. MNXR62354_i (EC 2.4.1.227), encoded by MetaCyc_GHLK_4168_MONOMER.
- UDP-N-acetyl-alpha-D-glucosamine(2-) + an (3R)-3-hydroxymyristoyl-[acp] <-> UDP-3-O-[(3R)-3-hydroxytetradecanoyl]-N-acetyl-alpha-D-glucosamine + holo-[acyl-carrier protein] in the intracellular. MNXR38095_i (EC 2.3.1.129), encoded by MetaCyc_GHLK_1676_MONOMER.
- H(+) + holo-[acyl-carrier protein] + malonyl-CoA <-> CoA + a malonyl-[acp] in the intracellular. MNXR62017_i (EC 2.3.1.39), encoded by MetaCyc_GHLK_1818_MONOMER.
- CO(2) + a 3-oxo-myristoyl-[acp] + holo-[acyl-carrier protein] <-> a dodecanoyl-[acp] + a malonyl-[acp] in the intracellular. MNXR37884_i (EC 2.3.1.41), encoded by MetaCyc_GHLK_1819_MONOMER.
- CO(2) + a 3-oxo-octanoyl-[acp] + holo-[acyl-carrier protein] <-> a malonyl-[acp] + a hexanoyl-[acp] in the intracellular. MNXR37881_i (EC 2.3.1.41), encoded by MetaCyc_GHLK_1819_MONOMER.
- CoA + CO(2) + a 3-oxo-behenoyl-[acp] <-> icosanoyl-CoA(4-) + a malonyl-[acp] in the intracellular. MNXR24531_i (EC 2.3.1.41), encoded by MetaCyc_GHLK_1188_MONOMER or MetaCyc_GHLK_3058_MONOMER or MetaCyc_GHLK_3061_MONOMER or MetaCyc_GHLK_3287_MONOMER or MetaCyc_GHLK_1819_MONOMER.
- CO(2) + a 3-oxo-decanoyl-[acp] + holo-[acyl-carrier protein] <-> an octanoyl-[acp] + a malonyl-[acp] in the intracellular. MNXR37882_i (EC 2.3.1.41), encoded by MetaCyc_GHLK_1819_MONOMER.
- H(+) + an octanoyl-[acp] + malonyl-CoA <-> CoA + CO(2) + a 3-oxo-decanoyl-[acp] in the intracellular. MNXR63794_i (EC 2.3.1.41), encoded by MetaCyc_GHLK_3058_MONOMER or MetaCyc_GHLK_3061_MONOMER or MetaCyc_GHLK_1819_MONOMER.
- H(+) + NADPH + a 3-oxo-decanoyl-[acp] <-> NADP(+) + an (R)-3-hydroxydecanoyl-[acp] in the intracellular. MNXR23871_i (EC 1.1.1.100), encoded by MetaCyc_GHLK_4317_MONOMER.
- H2O + a trans-Δ2-decenoyl-[acp] <-> an (R)-3-hydroxydecanoyl-[acp] in the intracellular. MNXR20342_i (EC 4.2.1.59), no gene assigned.
- H(+) + cobalt-precorrin-6A + NADPH <-> cobalt-precorrin-6B + NADP(+) in the intracellular. MNXR1262_i, encoded by MetaCyc_GHLK_4082_MONOMER.
- H(+) + S-adenosyl-L-homocysteine + cobalt-precorrin-7 <-> S-adenosyl-L-methionine + cobalt-precorrin-6B in the intracellular. MNXR17541_i (EC 2.1.1.-), no gene assigned.
- H(+) + S-adenosyl-L-homocysteine + cobalt-precorrin-3 <-> S-adenosyl-L-methionine + cobalt-precorrin-2 in the intracellular. MNXR37815_i (EC 2.1.1.151), encoded by MetaCyc_GHLK_3138_MONOMER.
- H(+) + S-adenosyl-L-homocysteine + a [protein]-N5-methyl-L-glutamine <-> S-adenosyl-L-methionine + a [protein]-L-glutamine in the intracellular. MNXR24116_i, encoded by MetaCyc_GHLK_2952_MONOMER.
- H(+) + S-adenosyl-L-homocysteine + ubiquinol-8 <-> S-adenosyl-L-methionine + 3-demethylubiquinol-8 in the intracellular. MNXR1632_i (EC 2.1.1.64), no gene assigned.
- S-adenosyl-L-homocysteine + malonyl-CoA methyl ester <-> S-adenosyl-L-methionine + malonyl-CoA in the intracellular. MNXR62389_i (EC 2.1.1.197), no gene assigned.
- H(+) + a dodecanoyl-[acp] + malonyl-CoA <-> CoA + CO(2) + a 3-oxo-myristoyl-[acp] in the intracellular. MNXR63796_i (EC 2.3.1.41), encoded by MetaCyc_GHLK_3058_MONOMER or MetaCyc_GHLK_3061_MONOMER or MetaCyc_GHLK_1819_MONOMER.
- H(+) + NADPH + a 3-oxo-myristoyl-[acp] <-> NADP(+) + an (3R)-3-hydroxymyristoyl-[acp] in the intracellular. MNXR23878_i (EC 1.1.1.100), encoded by MetaCyc_GHLK_4317_MONOMER.
- H(+) + UDP-2,3-bis(3-hydroxytetradecanoyl)-D-glucosamine(2-) + holo-[acyl-carrier protein] <-> UDP-3-O-[(3R)-3-hydroxytetradecanoyl]-D-glucosamine(1-) + an (3R)-3-hydroxymyristoyl-[acp] in the intracellular. MNXR38093_i (EC 2.3.1.191), encoded by MetaCyc_GHLK_1526_MONOMER.
- H2O + a trans tetradec-2-enoyl-[acp] <-> an (3R)-3-hydroxymyristoyl-[acp] in the intracellular. MNXR23879_i (EC 4.2.1.59), encoded by MetaCyc_GHLK_1963_MONOMER.
- (4S)-4-hydroxy-2,3,4,5-tetrahydro-(2S)-dipicolinate + NADPH + H(+) <-> (S)-2,3,4,5-tetrahydrodipicolinate(2-) + NADP(+) + H2O in the intracellular. RXN-14014, encoded by MetaCyc_GHLK_1691_MONOMER.
- a (1'-hydroxy-3',5'-dioxo-2'-(3''-oxobutanoyl)cyclohexyl)-3,5-dioxohexanethioate-[PKS-acp] + NADPH <-> a (1',5'-dihydroxy-3'-oxo-2'-(3''-oxobutanoyl)cyclohexyl)-3,5-dioxohexanethioate-[PKS-acp] + NADP(+) in the intracellular. MNXR24381_i (EC 1.3.1.-), encoded by MetaCyc_GHLK_19_MONOMER or MetaCyc_GHLK_207_MONOMER or MetaCyc_GHLK_289_MONOMER or MetaCyc_GHLK_2931_MONOMER or MetaCyc_GHLK_3170_MONOMER.
- H2O + NADP(+) + erythronolide B <-> H(+) + 6-deoxyerythronolide B + dioxygen + NADPH in the intracellular. MNXR22425_i (EC 1.14.13.-), no gene assigned.
- 12 H(+) + 6 NADPH + propanoyl-CoA + 6 (S)-methylmalonyl-CoA <-> 7 CoA + 6 CO(2) + H2O + 6-deoxyerythronolide B + 6 NADP(+) in the intracellular. MNXR61940_i (EC 2.3.1.94), encoded by MetaCyc_GHLK_3057_MONOMER or MetaCyc_GHLK_3059_MONOMER.
- NADH(2-) + 3-ammonio-2-oxopropyl phosphate(1-) + CO(2) <-> 4-(phosphonooxy)-L-threonine + NAD(+) in the intracellular. 4-(phosphonooxy)threonine:NAD oxidoreductase (EC 1.1.1.262), encoded by MetaCyc_GHLK_3617_MONOMER.
- H(+) + NADH(2-) + a [lipoyl-carrier protein] N6-lipoyl-L-lysine <-> a [lipoyl-carrier protein] N6-dihydrolipoyl-L-lysine + NAD(+) in the intracellular. MNXR61473_i (EC 1.8.1.4), encoded by MetaCyc_GHLK_3969_MONOMER.
- H(+) + NADH(2-) + a [2-oxoglutarate dehydrogenase E2 protein] N6-lipoyl-L-lysine <-> a [2-oxoglutarate dehydrogenase E2 protein] N6-dihydrolipoyl-L-lysine + NAD(+) in the intracellular. MNXR22917_i (EC 1.8.1.4), no gene assigned.
- NADH(2-) + CO(2) + D-ribulose 5-phosphate(2-) <-> 6-phosphonatooxy-D-gluconate + NAD(+) in the intracellular. MNXR22552_i (EC 1.1.1.-), no gene assigned.
- H(+) + NADH(2-) + lipoamide <-> (R)-dihydrolipoamide + NAD(+) in the intracellular. Dihydrolipoamide:NAD+ oxidoreductase (EC 1.8.1.4), encoded by MetaCyc_GHLK_3969_MONOMER.
- H(+) + NADH(2-) + 3-methylthiopropanal <-> 3-methylthiopropanol + NAD(+) in the intracellular. MNXR22914_i (EC 1.1.1.1), encoded by MetaCyc_GHLK_3776_MONOMER.
- H(+) + NADH(2-) + ketone <-> a secondary alcohol + NAD(+) in the intracellular. Secondary_alcohol:NAD+ oxidoreductase (EC 1.1.1.1, 1.1.1.-), encoded by MetaCyc_GHLK_3776_MONOMER.
- H(+) + NADH(2-) + 3-methoxy-4-hydroxyphenylglycolaldehyde <-> 3-methoxy-4-hydroxyphenylglycol + NAD(+) in the intracellular. MNXR21100_i (EC 1.1.1.1), encoded by MetaCyc_GHLK_3776_MONOMER.
- phytol + NAD(+) <-> phytenal: C20H38O + NADH(2-) + H(+) in the intracellular. RXN66-478, encoded by MetaCyc_GHLK_3776_MONOMER.
- H2O + NAD(+) + precorrin-3B <-> H(+) + NADH(2-) + precorrin-3A(7-) + dioxygen in the intracellular. MNXR37261_i (EC 1.14.13.83), no gene assigned.
- H(+) + NADH(2-) + 3-methylbutanal <-> isoamylol + NAD(+) in the intracellular. 3-Methylbutanol:NAD(P) oxidoreductase (EC 1.1.1.1, 1.1.1.265), encoded by MetaCyc_GHLK_3776_MONOMER.
- H(+) + NADH(2-) + 3-indoleglycolaldehyde <-> NAD(+) + indole-3-glycol in the intracellular. MNXR22689_i (EC 1.1.1.1), encoded by MetaCyc_GHLK_3776_MONOMER.
- H(+) + NADH(2-) + isobutyraldehyde <-> isobutanol + NAD(+) in the intracellular. MNXR22890_i (EC 1.1.1.1), encoded by MetaCyc_GHLK_3776_MONOMER.
- H(+) + NADH(2-) + 2-methylbutanal <-> 2-methylbutan-1-ol + NAD(+) in the intracellular. MNXR22908_i (EC 1.1.1.1), encoded by MetaCyc_GHLK_3776_MONOMER.
- DNA + NAD(+) + (deoxynucleotides)(m) <-> AMP + beta-nicotinamide D-ribonucleotide + (deoxynucleotides)(m) in the intracellular. MNXR61938_i (EC 6.5.1.2), encoded by MetaCyc_GHLK_3458_MONOMER.
- H(+) + NADH(2-) + (5-hydroxyindol-3-yl)acetaldehyde <-> NAD(+) + 5-hydroxytryptophol in the intracellular. MNXR21032_i (EC 1.1.1.1), encoded by MetaCyc_GHLK_3776_MONOMER.
- CoA + 2-oxoglutarate + NAD(+) <-> NADH(2-) + CO(2) + succinyl-CoA in the intracellular. MNXR61625_i, encoded by MetaCyc_GHLK_3969_MONOMER.
- ADP + phosphate + succinyl-CoA <-> CoA + succinate(2-) + ATP in the intracellular. MNXR64187_i (EC 6.2.1.5), encoded by MetaCyc_GHLK_530_MONOMER.
- succinate(2-) + a menaquinone <-> a menaquinol + fumarate(2-) in the intracellular. MNXR52112_i (EC 1.3.5.4), encoded by MetaCyc_GHLK_1870_MONOMER.
- 2 H(+) + H2 + a menaquinone <-> 2 H(+) + a menaquinol in the intracellular. MNXR63898_i (EC 1.12.99.6), encoded by MetaCyc_GHLK_95_MONOMER or MetaCyc_GHLK_3252_MONOMER.
- protoporphyrinogen(2-) + 3 a menaquinone <-> 3 a menaquinol + Protoporphyrin in the intracellular. MNXR63934_i (EC 1.3.5.3), no gene assigned.
- a menaquinol + oxaloacetate <-> a menaquinone + (S)-malate in the intracellular. MNXR52452_i (EC 1.1.5.4), no gene assigned.
- a quinone + (S)-malate <-> a quinol + oxaloacetate in the intracellular. MNXR37177_i (EC 1.1.5.4), encoded by MetaCyc_GHLK_526_MONOMER.
- L-canavanine + fumarate(2-) <-> canavaninosuccinate in the intracellular. MNXR22505_i (EC 4.3.2.1), encoded by MetaCyc_GHLK_3707_MONOMER.
- glycine + a [glycine-cleavage complex H protein] N6-lipoyl-L-lysine <-> a [glycine-cleavage complex H protein] N6-aminomethyldihydrolipoyl-L-lysine + CO(2) in the intracellular. MNXR20389_i (EC 1.4.4.2), encoded by MetaCyc_GHLK_3873_MONOMER.
- H(+) + 3-methyl-2-oxobutanoate <-> CO(2) + isobutyraldehyde in the intracellular. MNXR22886_i (EC 4.1.1.72), encoded by MetaCyc_GHLK_2173_MONOMER.
- H(+) + 1,4-dihydroxy-2-naphthoate + all-trans-Octaprenyl diphosphate <-> diphosphate(3-) + CO(2) + 2-demethylmenaquinol-8 in the intracellular. MNXR55224_i (EC 2.5.1.74), encoded by MetaCyc_GHLK_1531_MONOMER.
- H(+) + S-adenosyl-L-homocysteine + menaquinol-8 <-> S-adenosyl-L-methionine + 2-demethylmenaquinol-8 in the intracellular. MNXR710_i (EC 2.1.1.163), encoded by MetaCyc_GHLK_2521_MONOMER.
- 2 H(+) + precorrin-4(8-) + S-adenosyl-L-homocysteine <-> S-adenosyl-L-methionine + precorrin-3B in the intracellular. MNXR36765_i (EC 2.1.1.131), encoded by MetaCyc_GHLK_3670_MONOMER.
- precorrin-7: C44H52N4O14 + S-adenosyl-L-methionine <-> precorrin-8X(7-) + S-adenosyl-L-homocysteine + 2 H(+) in the intracellular. RXN-13826, encoded by MetaCyc_GHLK_1488_MONOMER.
- precorrin-6B + S-adenosyl-L-methionine <-> precorrin-7: C44H52N4O14 + S-adenosyl-L-homocysteine + CO(2) + 3 H(+) in the intracellular. RXN-13824, encoded by MetaCyc_GHLK_1488_MONOMER.
- H(+) + DNA-6-Methyl-Amino-Purines + S-adenosyl-L-homocysteine <-> DNA-Adenines + S-adenosyl-L-methionine in the intracellular. R02961 (EC 2.1.1.72), encoded by MetaCyc_GHLK_2770_MONOMER.
- 2 H(+) + an epoxyqueuosine34 in tRNA + adenine + L-methionine zwitterion <-> a 7-aminomethyl-7-deazaguanosine34 in tRNA + S-adenosyl-L-methionine in the intracellular. MNXR24120_i (EC 2.4.99.17), encoded by MetaCyc_GHLK_4409_MONOMER.
- 7-ammoniomethyl-7-deazaguanine + a guanine34 in tRNA <-> a 7-aminomethyl-7-deazaguanosine34 in tRNA + guanine in the intracellular. MNXR63854_i (EC 2.4.2.29), encoded by MetaCyc_GHLK_2826_MONOMER.
- H(+) + queuine + a guanine34 in tRNA <-> guanine + queuosine at position 34 of a tRNA in the intracellular. MNXR62085_i (EC 2.4.2.29), encoded by MetaCyc_GHLK_2826_MONOMER.
- an epoxyqueuosine34 in tRNA <-> queuosine at position 34 of a tRNA in the intracellular. MNXR49556_i, encoded by MetaCyc_GHLK_2918_MONOMER.
- H(+) + biotin + 2 5'-deoxyadenosine + 2 L-methionine zwitterion + an unsulfurated sulfur acceptor <-> dethiobiotin(1-) + 2 S-adenosyl-L-methionine + S-sulfanyl-[acceptor] in the intracellular. MNXR49040_i (EC 2.8.1.6), encoded by MetaCyc_GHLK_144_MONOMER.
- an L-cysteine desulfurase + S-sulfanyl-[acceptor] <-> an [L-cysteine desulfurase]-S-sulfanyl-L-cysteine + a sulfur acceptor in the intracellular. MNXR49618_i, encoded by MetaCyc_GHLK_419_MONOMER or MetaCyc_GHLK_1796_MONOMER.
- L-cysteine zwitterion + an L-cysteine desulfurase <-> L-alanine zwitterion + an [L-cysteine desulfurase]-S-sulfanyl-L-cysteine in the intracellular. MNXR24160_i (EC 2.8.1.7), encoded by MetaCyc_GHLK_419_MONOMER or MetaCyc_GHLK_1796_MONOMER.
- AMP + an L-cysteine desulfurase + a thiocarboxy-adenylated-[ThiS-Protein] <-> an [L-cysteine desulfurase]-S-sulfanyl-L-cysteine + a carboxy-adenylated-[ThiS sulfur-carrier protein] in the intracellular. MNXR22265_i, no gene assigned.
- a carboxy-adenylated small subunit of molybdopterin synthase + an [L-cysteine desulfurase]-S-sulfanyl-L-cysteine <-> a thiocarboxylated small subunit of molybdopterin synthase + AMP + an L-cysteine desulfurase in the intracellular. MNXR22178_i (EC 2.8.1.11), no gene assigned.
- 2 a small subunit of molybdopterin synthase + molybdopterin(3-) <-> 2 a thiocarboxylated small subunit of molybdopterin synthase + precursor Z + H2O in the intracellular. MNXR63500_i (EC 2.8.1.12), encoded by MetaCyc_GHLK_777_MONOMER.
- diphosphate(3-) + precursor Z <-> GTP in the intracellular. MNXR9544_i (EC 4.1.99.18), encoded by MetaCyc_GHLK_1782_MONOMER.
- diphosphate(3-) + a carboxy-adenylated-[ThiS sulfur-carrier protein] <-> a ThiS sulfur-carrier protein + ATP in the intracellular. MNXR24017_i (EC 2.7.7.73), no gene assigned.
- 2-iminoacetate + 1-deoxy-D-xylulose 5-phosphate(2-) + a thiocarboxy-adenylated-[ThiS-Protein] <-> a ThiS sulfur-carrier protein + 2 H2O + (R,Z)- 2-(2-carboxy-4-methylthiazol-5(2H)-ylidene)ethyl phosphate in the intracellular. MNXR24802_i (EC 2.8.1.10), no gene assigned.
- 2 H(+) + 2-Methyl-4-amino-5-hydroxymethylpyrimidine diphosphate + (R,Z)- 2-(2-carboxy-4-methylthiazol-5(2H)-ylidene)ethyl phosphate <-> diphosphate(3-) + CO(2) + thiamine(1+) monophosphate(2-) in the intracellular. MNXR62641_i (EC 2.5.1.3), encoded by MetaCyc_GHLK_3473_MONOMER.
- CO(2) + a 3-oxo-dodecanoyl-[acp] + holo-[acyl-carrier protein] <-> a decanoyl-[acp] + a malonyl-[acp] in the intracellular. MNXR37883_i (EC 2.3.1.41), encoded by MetaCyc_GHLK_1819_MONOMER.
- H(+) + a decanoyl-[acp] + malonyl-CoA <-> CoA + CO(2) + a 3-oxo-dodecanoyl-[acp] in the intracellular. MNXR63795_i (EC 2.3.1.41), encoded by MetaCyc_GHLK_3058_MONOMER or MetaCyc_GHLK_3061_MONOMER or MetaCyc_GHLK_1819_MONOMER.
- H(+) + NADPH + a 3-oxo-dodecanoyl-[acp] <-> a (R)-3-hydroxydodecanoyl-[acp] + NADP(+) in the intracellular. MNXR23874_i (EC 1.1.1.100), encoded by MetaCyc_GHLK_4317_MONOMER.
- H2O + a trans dodec-2-enoyl-[acp] <-> a (R)-3-hydroxydodecanoyl-[acp] in the intracellular. MNXR23875_i (EC 4.2.1.59), no gene assigned.
- H(+) + a 2-alkenal + NADPH <-> an n-alkanal + NADP(+) in the intracellular. n-alkanal:NADP+ 2-oxidoreductase (EC 1.3.1.74), encoded by MetaCyc_GHLK_387_MONOMER or MetaCyc_GHLK_496_MONOMER or MetaCyc_GHLK_990_MONOMER or MetaCyc_GHLK_1136_MONOMER or MetaCyc_GHLK_2908_MONOMER or MetaCyc_GHLK_3327_MONOMER or MetaCyc_GHLK_3598_MONOMER or MetaCyc_GHLK_4095_MONOMER or MetaCyc_GHLK_4328_MONOMER.
- a 7,8-dihydroxy-long-chain acyl-[acp]: + dioxygen + a reduced flavodoxin <-> 7-oxoheptanoyl-[acyl-carrier-protein]: + an n-alkanal + 2 H2O + an oxidized flavodoxin in the intracellular. RXN-13991, no gene assigned.
- acyl-[acyl-carrier protein] + 2 a reduced flavodoxin + 3 dioxygen <-> a pimelyl-[acp] + an n-alkanal + 2 an oxidized flavodoxin + 3 H2O + H(+) in the intracellular. RXN-13834, no gene assigned.
- 7-oxoheptanoyl-[acyl-carrier-protein]: + an oxidized flavodoxin + H2O <-> a pimelyl-[acp] + a reduced flavodoxin + H(+) in the intracellular. RXN-13837, no gene assigned.
- H(+) + a pimelyl-[acp] + methanol <-> a pimelyl-[acp] methyl ester + H2O in the intracellular. MNXR21513_i (EC 3.1.1.85), no gene assigned.
- H(+) + an enoylpimelyl-[acp] methyl ester + NADPH <-> a pimelyl-[acp] methyl ester + NADP(+) in the intracellular. MNXR21512_i (EC 1.3.1.10), encoded by MetaCyc_GHLK_2073_MONOMER.
- H(+) + NADPH + precorrin-6A <-> NADP(+) + precorrin-6B in the intracellular. MNXR32099_i (EC 1.3.1.54), no gene assigned.
- 3 H(+) + NADP(+) + divinyl protochlorophyllide a <-> NADPH + 131-oxo-magnesium-protoporphyrin IX 13-monomethyl ester in the intracellular. MNXR37828_i (EC 1.14.13.-), no gene assigned.
- H(+) + aldehyde + NADPH <-> NADP(+) + a primary alcohol in the intracellular. primary_alcohol:NADP+ oxidoreductase (EC 1.1.1.2, 1.1.1.71), encoded by MetaCyc_GHLK_3776_MONOMER.
- H2O + glycerol 1-phosphodiester <-> H(+) + sn-glycerol 3-phosphate(2-) + a primary alcohol in the intracellular. Glycerophosphodiester glycerophosphohydrolase (EC 3.1.4.46), encoded by MetaCyc_GHLK_1081_MONOMER.
- H(+) + adenosine 3',5'-bisphosphate + alkyl sulfate <-> 3'-phosphoadenosine-5'-phosphosulfate + a primary alcohol in the intracellular. 3'-phosphoadenylyl-sulfate:alcohol sulfotransferase (EC 2.8.2.2), encoded by MetaCyc_GHLK_2172_MONOMER.